Reactions with no subsystem in Acetobacter senegalensis (part 1 of 2)
Subsystem of KBase model GCF_001499615.1, a genome-scale metabolic model of Acetobacter senegalensis. It holds 237 reactions and 188 genes.

- ATP + CoA + fa6 => PPi + AMP + fa6coa in the cytosol. FACOAL160(ISO) (EC 6.2.1.3), encoded by ASN_RS14365.
- fa6coa + 1-isohexadecanoyl-sn-glycerol 3-phosphate => CoA + H+ + 1,2-diisohexadecanoyl-sn-glycerol 3-phosphate in the cytosol. isohexadecanoyl-1-acylglycerol-3-phosphate O-acyltransferase (EC 2.3.1.51), encoded by ASN_RS03450 and ASN_RS01390.
- CTP + 1,2-diisohexadecanoyl-sn-glycerol 3-phosphate <=> PPi + H+ + CDP-1,2-diisohexadecanoylglycerol in the cytosol. isohexadecanoyl-phosphatidate cytidylyltransferase (EC 2.7.7.41), encoded by ASN_RS13080.
- L-Serine + CDP-1,2-diisohexadecanoylglycerol => CMP + 2 H+ + Diisohexadecanoylphosphatidylserine in the cytosol. isohexadecanoyl-CDPdiacylglycerol-serine O-phosphatidyltransferase (EC 2.7.8.8), encoded by ASN_RS01335.
- 2 H+ + Diisohexadecanoylphosphatidylserine <=> CO2 + Diisohexadecanoylphosphatidylethanolamine in the cytosol. isohexadecanoyl-phosphatidylserine decarboxylase (EC 4.1.1.65), encoded by ASN_RS01330.
- Glycerol-3-phosphate + CDP-1,2-diisohexadecanoylglycerol <=> CMP + Diisohexadecanoylphosphatidylglycerophosphate in the cytosol. isohexadecanoyl-CDPdiacylglycerol:sn-glycerol-3-phosphate 3-phosphatidyltransferase (EC 2.7.8.5), encoded by pgsA [ASN_RS17675].
- H2O + Diisohexadecanoylphosphatidylglycerophosphate => Phosphate + H+ + Diisohexadecanoylphosphatidylglycerol in the cytosol. isohexadecanoyl-Phosphatidylglycerophosphate phosphohydrolase (EC 3.1.3.27), encoded by ASN_RS17005.
- 2 Diisohexadecanoylphosphatidylglycerol <=> Glycerol + Isohexadecanoylcardiolipin (B. subtilis) in the cytosol. isohexadecanoyl-cardiolipin synthase, encoded by cls [ASN_RS17070].
- 2 Phosphatidylglycerol dioctadecanoyl <=> Glycerol + Stearoylcardiolipin (B. subtilis) in the cytosol. stearoyl-cardiolipin synthase, encoded by cls [ASN_RS17070].
- 2 Diisoheptadecanoylphosphatidylglycerol <=> Glycerol + Isoheptadecanoylcardiolipin (B. subtilis) in the cytosol. isoheptadecanoyl-cardiolipin synthase, encoded by cls [ASN_RS17070].
- 2 Dianteisoheptadecanoylphosphatidylglycerol <=> Glycerol + Anteisoheptadecanoylcardiolipin (B. subtilis) in the cytosol. anteisoheptadecanoyl-cardiolipin synthase, encoded by cls [ASN_RS17070].
- 2 Phosphatidylglycerol ditetradecanoyl <=> Glycerol + Myristoylcardiolipin (B. subtilis) in the cytosol. myristoyl-cardiolipin synthase, encoded by cls [ASN_RS17070].
- 2 Diisopentadecanoylphosphatidylglycerol <=> Glycerol + Isopentadecanoylcardiolipin (B. subtilis) in the cytosol. isopentadecanoyl-cardiolipin synthase, encoded by cls [ASN_RS17070].
- 2 Phosphatidylglycerol dihexadecanoyl <=> Glycerol + Palmitoylcardiolipin (B. subtilis) in the cytosol. palmitoyl-cardiolipin synthase, encoded by cls [ASN_RS17070].
- 2 Diisotetradecanoylphosphatidylglycerol <=> Glycerol + Isotetradecanoylcardiolipin (B. subtilis) in the cytosol. isotetradecanoyl-cardiolipin synthase, encoded by cls [ASN_RS17070].
- 2 Dianteisopentadecanoylphosphatidylglycerol <=> Glycerol + Anteisopentadecanoylcardiolipin (B. subtilis) in the cytosol. anteisopentadecanoyl-cardiolipin synthase, encoded by cls [ASN_RS17070].
- 35.5403 H2O + 40.1102 ATP + 0.00309647 NAD + 0.00309647 NADP + 0.00309647 CoA + 0.00309647 FAD + 0.00309647 Pyridoxal phosphate + 0.00309647 S-Adenosyl-L-methionine + 0.219088 L-Glutamate + 0.00309647 Heme + 0.00309647 Mn2+ + 0.50987 Glycine + 0.00309647 Zn2+ + 0.427934 L-Alanine + 0.135407 GTP + 0.285438 L-Lysine + 0.200831 L-Aspartate + 0.00309647 GSH + 0.00309647 Sulfate + 0.246697 L-Arginine + 0.0841036 CTP + 0.219088 L-Glutamine + 0.179456 L-Serine + 0.00309647 TPP + 0.00309647 Cu2+ + 0.127801 L-Methionine + 0.0908319 UTP + 0.00309647 Ca2+ + 0.0472019 L-Tryptophan + 0.154519 L-Phenylalanine + 0.120677 L-Tyrosine + 0.0761465 L-Cysteine + 0.00309647 Tetrahydrofolate + 0.00309647 Cl- + 0.375389 L-Leucine + 0.0142255 dATP + 0.00309647 Putrescine + 0.0792636 L-Histidine + 0.184355 L-Proline + 0.200831 L-Asparagine + 0.00309647 Co2+ + 0.352233 L-Valine + 0.211073 L-Threonine + 0.00309647 Calomide + 0.00309647 10-Formyltetrahydrofolate + 0.00309647 K+ + 0.00309647 Riboflavin + 0.017814 dGTP + 0.00309647 Mg + 0.00309647 Spermidine + 0.241799 L-Isoleucine + 0.00309647 5-Methyltetrahydrofolate + 0.017814 dCTP + 0.0142255 TTP + 0.00309647 Siroheme + 0.0250106 Bactoprenyl diphosphate + 0.00309647 Fe2+ + 0.00309647 fe3 + 0.00309647 ACP + 0.00309647 2-Demethylmenaquinone 8 + 0.0250106 core oligosaccharide lipid A + 0.00309647 Menaquinone 8 + 0.010648 phosphatidylethanolamine dioctadecanoyl + 0.010648 Phosphatidylglycerol dioctadecanoyl + 0.00309647 Ubiquinone-8 + 0.0250106 Peptidoglycan polymer (n subunits) + 0.010648 Diisoheptadecanoylphosphatidylethanolamine + 0.010648 Dianteisoheptadecanoylphosphatidylethanolamine + 0.010648 Diisoheptadecanoylphosphatidylglycerol + 0.010648 Dianteisoheptadecanoylphosphatidylglycerol + 0.010648 Stearoylcardiolipin (B. subtilis) + 0.010648 Isoheptadecanoylcardiolipin (B. subtilis) + 0.010648 Anteisoheptadecanoylcardiolipin (B. subtilis) + Protein biosynthesis + DNA replication + RNA transcription => 40 ADP + 39.9969 Phosphate + 0.484597 PPi + 40 H+ + 0.00309647 Dimethylbenzimidazole + 0.00309647 Cobinamide + Biomass + 0.00309647 apo-ACP + 0.0250106 Peptidoglycan polymer (n-1 subunits) in the cytosol. GramNegativeBiomass auto biomass, no gene assigned.
- Undecaprenyl-diphospho-N-acetylmuramoyl--N-acetylglucosamine-L-ala-D-glu-meso-2-6-diaminopimeloyl-D-ala-D-ala + Peptidoglycan polymer (n-1 subunits) <=> Bactoprenyl diphosphate + Peptidoglycan polymer (n subunits) in the cytosol. Peptidoglycan subunit synthesis, encoded by ASN_RS06685.
- Glycerol-3-phosphate + fa6coa => CoA + 1-isohexadecanoyl-sn-glycerol 3-phosphate in the cytosol. isohexadecanoyl-glycerol-3-phosphate O-acyltransferase (EC 2.3.1.15), encoded by plsY [ASN_RS01460].
- CoA + 2 H+ + 14-methyl-pentadecanoyl-ACP <=> fa6coa + ACP in the cytosol. 14-methyl-pentadecanoyl-ACP:[acyl-carrier-protein] transferase (EC 2.3.1.0), encoded by fabD [ASN_RS17165].
- CoA + Myristoyl-ACP <=> Myristoyl-CoA + ACP in the cytosol. [Acyl-carrier-protein] acetyltransferase, encoded by fabD [ASN_RS17165].
- Glycerol-3-phosphate + Myristoyl-CoA => CoA + 1-tetradecanoyl-sn-glycerol 3-phosphate in the cytosol. myristoyl-glycerol-3-phosphate O-acyltransferase (EC 2.3.1.15), encoded by plsY [ASN_RS01460].
- H+ + Myristoyl-CoA + 1-tetradecanoyl-sn-glycerol 3-phosphate => CoA + 1,2-ditetradecanoyl-sn-glycerol 3-phosphate in the cytosol. myristoyl-1-acylglycerol-3-phosphate O-acyltransferase (EC 2.3.1.51), encoded by ASN_RS03450 and ASN_RS01390.
- CoA + H+ + Octodecanoyl-ACP <=> strcoa + ACP in the cytosol. stearyl-ACP:[acyl-carrier-protein] transferase (EC 2.3.1.3), encoded by fabD [ASN_RS17165].
- H+ + strcoa + 1-octadecanoyl-sn-glycerol 3-phosphate => CoA + 1,2-dioctadecanoyl-sn-glycerol 3-phosphate in the cytosol. stearoyl-1-acylglycerol-3-phosphate O-acyltransferase (EC 2.3.1.51), encoded by ASN_RS01390 and ASN_RS03450.
- CoA + 2 H+ + 13-methyl-tetra-decanoyl-ACP <=> fa3coa + ACP in the cytosol. 13-methyl-tetra-decanoyl-ACP:[acyl-carrier-protein] transferase (EC 2.3.1.0), encoded by fabD [ASN_RS17165].
- Glycerol-3-phosphate + fa3coa => CoA + 1-isopentadecanoyl-sn-glycerol 3-phosphate in the cytosol. isopentadecanoyl-glycerol-3-phosphate O-acyltransferase (EC 2.3.1.15), encoded by plsY [ASN_RS01460].
- fa3coa + 1-isopentadecanoyl-sn-glycerol 3-phosphate => CoA + H+ + 1,2-diisopentadecanoyl-sn-glycerol 3-phosphate in the cytosol. isopentadecanoyl-1-acylglycerol-3-phosphate O-acyltransferase (EC 2.3.1.51), encoded by ASN_RS01390 and ASN_RS03450.
- CTP + 1,2-diisopentadecanoyl-sn-glycerol 3-phosphate <=> PPi + H+ + CDP-1,2-diisopentadecanoylglycerol in the cytosol. isopentadecanoyl-phosphatidate cytidylyltransferase (EC 2.7.7.41), encoded by ASN_RS13080.
- Glycerol-3-phosphate + CDP-1,2-diisopentadecanoylglycerol <=> CMP + Diisopentadecanoylphosphatidylglycerophosphate in the cytosol. isopentadecanoyl-CDPdiacylglycerol:sn-glycerol-3-phosphate 3-phosphatidyltransferase (EC 2.7.8.5), encoded by pgsA [ASN_RS17675].
- H2O + Diisopentadecanoylphosphatidylglycerophosphate => Phosphate + H+ + Diisopentadecanoylphosphatidylglycerol in the cytosol. isopentadecanoyl-Phosphatidylglycerophosphate phosphohydrolase (EC 3.1.3.27), encoded by ASN_RS17005.
- L-Serine + CDP-1,2-diisopentadecanoylglycerol => CMP + 2 H+ + Diisopentadecanoylphosphatidylserine in the cytosol. isopentadecanoyl-CDPdiacylglycerol-serine O-phosphatidyltransferase (EC 2.7.8.8), encoded by ASN_RS01335.
- 2 H+ + Diisopentadecanoylphosphatidylserine <=> CO2 + Diisopentadecanoylphosphatidylethanolamine in the cytosol. isopentadecanoyl-phosphatidylserine decarboxylase (EC 4.1.1.65), encoded by ASN_RS01330.
- 2-Methylbutyryl-CoA + ACP <=> CoA + H+ + 2-methylbutyryl-ACP in the cytosol. 2-methylbutanoyl-CoA:[acyl-carrier-protein] transferase (EC 2.3.1.0), encoded by fabD [ASN_RS17165].
- Malonyl-acyl-carrierprotein- + 2-methylbutyryl-ACP => CO2 + ACP + 4-methyl-3-oxo-hexanoyl-ACP in the cytosol. 4-methyl-3-oxo-hexanoyl-ACP:malonyl-[acyl-carrier-protein] C-acyltransferase (decarboxylating) (EC 2.3.1.0), encoded by ASN_RS13895 and fabF [ASN_RS17180].
- Isobutyryl-CoA + ACP <=> CoA + H+ + isobutyryl-ACP in the cytosol. 2-methylpropionyl-CoA:[acyl-carrier-protein] transferase (EC 2.3.1.0), encoded by fabD [ASN_RS17165].
- Malonyl-acyl-carrierprotein- + isobutyryl-ACP => CO2 + ACP + 4-methyl-3-oxo-pentanoyl-ACP in the cytosol. 2-methylpropionyl-ACP:malonyl-[acyl-carrier-protein] C-acyltransferase (decarboxylating) (EC 2.3.1.0), encoded by ASN_RS13895 and fabF [ASN_RS17180].
- CoA + 2 H+ + 14-methyl-hexa-decanoyl-ACP <=> fa12coa + ACP in the cytosol. 14-methyl-hexa-decanoyl-ACP:[acyl-carrier-protein] transferase (EC 2.3.1.0), encoded by fabD [ASN_RS17165].
- fa12coa + 1-anteisoheptadecanoyl-sn-glycerol 3-phosphate => CoA + H+ + 1,2-dianteisoheptadecanoyl-sn-glycerol 3-phosphate in the cytosol. anteisoheptadecanoyl-1-acylglycerol-3-phosphate O-acyltransferase (EC 2.3.1.51), encoded by ASN_RS01390 and ASN_RS03450.
- CTP + 1,2-dianteisoheptadecanoyl-sn-glycerol 3-phosphate <=> PPi + H+ + CDP-1,2-dianteisoheptadecanoylglycerol in the cytosol. anteisoheptadecanoyl-phosphatidate cytidylyltransferase (EC 2.7.7.41), encoded by ASN_RS13080.
- L-Serine + CDP-1,2-dianteisoheptadecanoylglycerol => CMP + 2 H+ + Dianteisoheptadecanoylphosphatidylserine in the cytosol. anteisoheptadecanoyl-CDPdiacylglycerol-serine O-phosphatidyltransferase (EC 2.7.8.8), encoded by ASN_RS01335.
- 2 H+ + Dianteisoheptadecanoylphosphatidylserine <=> CO2 + Dianteisoheptadecanoylphosphatidylethanolamine in the cytosol. anteisoheptadecanoyl-phosphatidylserine decarboxylase (EC 4.1.1.65), encoded by ASN_RS01330.
- Glycerol-3-phosphate + CDP-1,2-dianteisoheptadecanoylglycerol <=> CMP + Dianteisoheptadecanoylphosphatidylglycerophosphate in the cytosol. anteisoheptadecanoyl-CDPdiacylglycerol:sn-glycerol-3-phosphate 3-phosphatidyltransferase (EC 2.7.8.5), encoded by pgsA [ASN_RS17675].
- H2O + Dianteisoheptadecanoylphosphatidylglycerophosphate => Phosphate + H+ + Dianteisoheptadecanoylphosphatidylglycerol in the cytosol. anteisoheptadecanoyl-Phosphatidylglycerophosphate phosphohydrolase (EC 3.1.3.27), encoded by ASN_RS17005.
- Glycerol-3-phosphate + fa12coa => CoA + 1-anteisoheptadecanoyl-sn-glycerol 3-phosphate in the cytosol. anteisoheptadecanoyl-glycerol-3-phosphate O-acyltransferase (EC 2.3.1.15), encoded by plsY [ASN_RS01460].
- CoA + 2 H+ + 12-methyl-tetra-decanoyl-ACP <=> fa4coa + ACP in the cytosol. 12-methyl-tetra-decanoyl-ACP:[acyl-carrier-protein] transferase (EC 2.3.1.0), encoded by fabD [ASN_RS17165].
- Glycerol-3-phosphate + fa4coa => CoA + 1-anteisopentadecanoyl-sn-glycerol 3-phosphate in the cytosol. anteisopentadecanoyl-glycerol-3-phosphate O-acyltransferase (EC 2.3.1.15), encoded by plsY [ASN_RS01460].
- fa4coa + 1-anteisopentadecanoyl-sn-glycerol 3-phosphate => CoA + H+ + 1,2-dianteisopentadecanoyl-sn-glycerol 3-phosphate in the cytosol. anteisopentadecanoyl-1-acylglycerol-3-phosphate O-acyltransferase (EC 2.3.1.51), encoded by ASN_RS01390 and ASN_RS03450.
- CTP + 1,2-dianteisopentadecanoyl-sn-glycerol 3-phosphate <=> PPi + H+ + CDP-1,2-dianteisopentadecanoylglycerol in the cytosol. anteisopentadecanoyl-phosphatidate cytidylyltransferase (EC 2.7.7.41), encoded by ASN_RS13080.
- L-Serine + CDP-1,2-dianteisopentadecanoylglycerol => CMP + 2 H+ + Dianteisopentadecanoylphosphatidylserine in the cytosol. anteisopentadecanoyl-CDPdiacylglycerol-serine O-phosphatidyltransferase (EC 2.7.8.8), encoded by ASN_RS01335.
- 2 H+ + Dianteisopentadecanoylphosphatidylserine <=> CO2 + Dianteisopentadecanoylphosphatidylethanolamine in the cytosol. anteisopentadecanoyl-phosphatidylserine decarboxylase (EC 4.1.1.65), encoded by ASN_RS01330.
- Glycerol-3-phosphate + CDP-1,2-dianteisopentadecanoylglycerol <=> CMP + Dianteisopentadecanoylphosphatidylglycerophosphate in the cytosol. anteisopentadecanoyl-CDPdiacylglycerol:sn-glycerol-3-phosphate 3-phosphatidyltransferase (EC 2.7.8.5), encoded by pgsA [ASN_RS17675].
- H2O + Dianteisopentadecanoylphosphatidylglycerophosphate => Phosphate + H+ + Dianteisopentadecanoylphosphatidylglycerol in the cytosol. anteisopentadecanoyl-Phosphatidylglycerophosphate phosphohydrolase (EC 3.1.3.27), encoded by ASN_RS17005.
- CoA + 2 H+ + 12-methyl-tridecanoyl-ACP <=> fa1coa + ACP in the cytosol. 12-methyl-tridecanoyl-ACP:[acyl-carrier-protein] transferase (EC 2.3.1.0), encoded by fabD [ASN_RS17165].
- fa1coa + 1-isotetradecanoyl-sn-glycerol 3-phosphate => CoA + H+ + 1,2-diisotetradecanoyl-sn-glycerol 3-phosphate in the cytosol. isotetradecanoyl-1-acylglycerol-3-phosphate O-acyltransferase (EC 2.3.1.51), encoded by ASN_RS01390 and ASN_RS03450.
- CTP + 1,2-diisotetradecanoyl-sn-glycerol 3-phosphate <=> PPi + H+ + CDP-1,2-diisotetradecanoylglycerol in the cytosol. isotetradecanoyl-phosphatidate cytidylyltransferase (EC 2.7.7.41), encoded by ASN_RS13080.
- L-Serine + CDP-1,2-diisotetradecanoylglycerol => CMP + 2 H+ + Diisotetradecanoylphosphatidylserine in the cytosol. isotetradecanoyl-CDPdiacylglycerol-serine O-phosphatidyltransferase (EC 2.7.8.8), encoded by ASN_RS01335.
- 2 H+ + Diisotetradecanoylphosphatidylserine <=> CO2 + Diisotetradecanoylphosphatidylethanolamine in the cytosol. isotetradecanoyl-phosphatidylserine decarboxylase (EC 4.1.1.65), encoded by ASN_RS01330.
- Glycerol-3-phosphate + CDP-1,2-diisotetradecanoylglycerol <=> CMP + Diisotetradecanoylphosphatidylglycerophosphate in the cytosol. isotetradecanoyl-CDPdiacylglycerol:sn-glycerol-3-phosphate 3-phosphatidyltransferase (EC 2.7.8.5), encoded by pgsA [ASN_RS17675].
- H2O + Diisotetradecanoylphosphatidylglycerophosphate => Phosphate + H+ + Diisotetradecanoylphosphatidylglycerol in the cytosol. isotetradecanoyl-Phosphatidylglycerophosphate phosphohydrolase (EC 3.1.3.27), encoded by ASN_RS17005.
- Glycerol-3-phosphate + fa1coa => CoA + 1-isotetradecanoyl-sn-glycerol 3-phosphate in the cytosol. isotetradecanoyl-glycerol-3-phosphate O-acyltransferase (EC 2.3.1.15), encoded by plsY [ASN_RS01460].
- CoA + 2 H+ + 15-methyl-hexa-decanoyl-ACP <=> fa11coa + ACP in the cytosol. 15-methyl-hexa-decanoyl-ACP:[acyl-carrier-protein] transferase (EC 2.3.1.0), encoded by fabD [ASN_RS17165].
- Glycerol-3-phosphate + fa11coa => CoA + 1-isoheptadecanoyl-sn-glycerol 3-phosphate in the cytosol. isoheptadecanoyl-glycerol-3-phosphate O-acyltransferase (EC 2.3.1.15), encoded by plsY [ASN_RS01460].
- fa11coa + 1-isoheptadecanoyl-sn-glycerol 3-phosphate => CoA + H+ + 1,2-diisoheptadecanoyl-sn-glycerol 3-phosphate in the cytosol. isoheptadecanoyl-1-acylglycerol-3-phosphate O-acyltransferase (EC 2.3.1.51), encoded by ASN_RS01390 and ASN_RS03450.
- CTP + 1,2-diisoheptadecanoyl-sn-glycerol 3-phosphate <=> PPi + H+ + CDP-1,2-diisoheptadecanoylglycerol in the cytosol. isoheptadecanoyl-phosphatidate cytidylyltransferase (EC 2.7.7.41), encoded by ASN_RS13080.
- L-Serine + CDP-1,2-diisoheptadecanoylglycerol => CMP + 2 H+ + Diisoheptadecanoylphosphatidylserine in the cytosol. isoheptadecanoyl-CDPdiacylglycerol-serine O-phosphatidyltransferase (EC 2.7.8.8), encoded by ASN_RS01335.
- 2 H+ + Diisoheptadecanoylphosphatidylserine <=> CO2 + Diisoheptadecanoylphosphatidylethanolamine in the cytosol. isoheptadecanoyl-phosphatidylserine decarboxylase (EC 4.1.1.65), encoded by ASN_RS01330.
- Glycerol-3-phosphate + CDP-1,2-diisoheptadecanoylglycerol <=> CMP + Diisoheptadecanoylphosphatidylglycerophosphate in the cytosol. isoheptadecanoyl-CDPdiacylglycerol:sn-glycerol-3-phosphate 3-phosphatidyltransferase (EC 2.7.8.5), encoded by pgsA [ASN_RS17675].
- H2O + Diisoheptadecanoylphosphatidylglycerophosphate => Phosphate + H+ + Diisoheptadecanoylphosphatidylglycerol in the cytosol. isoheptadecanoyl-Phosphatidylglycerophosphate phosphohydrolase (EC 3.1.3.27), encoded by ASN_RS17005.
- Isovaleryl-CoA + ACP <=> CoA + H+ + isovaleryl-ACP in the cytosol. 3-methylbutanoyl-CoA:[acyl-carrier-protein] transferase (EC 2.3.1.0), encoded by fabD [ASN_RS17165].
- Malonyl-acyl-carrierprotein- + isovaleryl-ACP => CO2 + ACP + 5-methyl-3-oxo-hexanoyl-ACP in the cytosol. 3-methylbutanoyl-ACP:malonyl-[acyl-carrier-protein] C-acyltransferase (decarboxylating) (EC 2.3.1.0), encoded by ASN_RS13895 and fabF [ASN_RS17180].
- NADPH + H+ + 5-methyl-3-oxo-hexanoyl-ACP <=> NADP + 5-methyl-3-hydroxy-hexanoyl-ACP in the cytosol. 5-methyl-3-oxo-hexanoyl-ACP:NADP+ oxidoreductase (EC 1.1.1.0), encoded by ASN_RS04575 and ASN_RS14745 and ASN_RS02325 and ASN_RS15490 and ASN_RS05735 and fabG [ASN_RS17170] and ASN_RS09485.
- 5-methyl-3-hydroxy-hexanoyl-ACP => H2O + 5-methyl-trans-hex-2-enoyl-ACP in the cytosol. 5-methyl-3-hydroxy-hexanoyl-ACP hydro-lyase (EC 4.2.1.0), no gene assigned.
- NADPH + H+ + 5-methyl-trans-hex-2-enoyl-ACP => NADP + 5-methyl-hexanoyl-ACP in the cytosol. 5-methyl-trans-hex-2-enoyl-ACP:NADP+ oxidoreductase (A-specific) (EC 1.3.1.0), encoded by ASN_RS08570 and bdcA [ASN_RS10725].
- Malonyl-acyl-carrierprotein- + 5-methyl-hexanoyl-ACP => CO2 + ACP + 7-methyl-3-oxo-octanoyl-ACP in the cytosol. 5-methyl-hexanoyl-ACP:malonyl-[acyl-carrier-protein] C-acyltransferase (decarboxylating) (EC 2.3.1.0), encoded by ASN_RS13895 and fabF [ASN_RS17180].
- NADPH + H+ + 7-methyl-3-oxo-octanoyl-ACP <=> NADP + 7-methyl-3-hydroxy-octanoyl-ACP in the cytosol. 7-methyl-3-oxo-octanoyl-ACP:NADP+ oxidoreductase (EC 1.1.1.0), encoded by ASN_RS04575 and ASN_RS14745 and ASN_RS02325 and ASN_RS15490 and ASN_RS05735 and fabG [ASN_RS17170] and ASN_RS09485.
- 7-methyl-3-hydroxy-octanoyl-ACP => H2O + 7-methyl-trans-oct-2-enoyl-ACP in the cytosol. 7-methyl-3-hydroxy-octanoyl-ACP hydro-lyase (EC 4.2.1.0), no gene assigned.
- NADH + H+ + 7-methyl-trans-oct-2-enoyl-ACP => NAD + 7-methyl-octanoyl-ACP in the cytosol. 7-methyl-trans-oct-2-enoyl-ACP:NAD+ oxidoreductase (A-specific) (EC 1.3.1.0), encoded by fabI [ASN_RS17325].
- Malonyl-acyl-carrierprotein- + 7-methyl-octanoyl-ACP => CO2 + ACP + 9-methyl-3-oxo-decanoyl-ACP in the cytosol. 7-methyl-octanoyl-ACP:malonyl-[acyl-carrier-protein] C-acyltransferase (decarboxylating) (EC 2.3.1.0), encoded by ASN_RS13895 and fabF [ASN_RS17180].
- NADPH + H+ + 9-methyl-3-oxo-decanoyl-ACP <=> NADP + 9-methyl-3-hydroxy-decanoyl-ACP in the cytosol. 9-methyl-3-oxo-decanoyl-ACP:NADP+ oxidoreductase (EC 1.1.1.0), encoded by ASN_RS04575 and ASN_RS14745 and ASN_RS02325 and ASN_RS15490 and ASN_RS05735 and fabG [ASN_RS17170] and ASN_RS09485.
- 9-methyl-3-hydroxy-decanoyl-ACP => H2O + 9-methyl-trans-dec-2-enoyl-ACP in the cytosol. 9-methyl-3-hydroxy-decanoyl-ACP hydro-lyase (EC 4.2.1.0), no gene assigned.
- NADH + H+ + 9-methyl-trans-dec-2-enoyl-ACP => NAD + 9-methyl-decanoyl-ACP in the cytosol. 9-methyl-trans-dec-2-enoyl-ACP:NAD+ oxidoreductase (A-specific) (EC 1.3.1.0), encoded by fabI [ASN_RS17325].
- Malonyl-acyl-carrierprotein- + 9-methyl-decanoyl-ACP => CO2 + ACP + 11-methyl-3-oxo-dodecanoyl-ACP in the cytosol. 9-methyl-decanoyl-ACP:malonyl-[acyl-carrier-protein] C-acyltransferase (decarboxylating) (EC 2.3.1.0), encoded by ASN_RS13895 and fabF [ASN_RS17180].
- NADPH + H+ + 11-methyl-3-oxo-dodecanoyl-ACP <=> NADP + 11-methyl-3-hydroxy-dodecanoyl-ACP in the cytosol. 11-methyl-3-oxo-dodecanoyl-ACP:NADP+ oxidoreductase (EC 1.1.1.0), encoded by ASN_RS04575 and ASN_RS14745 and ASN_RS02325 and ASN_RS15490 and ASN_RS05735 and fabG [ASN_RS17170] and ASN_RS09485.
- 11-methyl-3-hydroxy-dodecanoyl-ACP => H2O + 11-methyl-trans-dodec-2-enoyl-ACP in the cytosol. 11-methyl-3-hydroxy-dodecanoyl-ACP hydro-lyase (EC 4.2.1.0), no gene assigned.
- NADH + H+ + 11-methyl-trans-dodec-2-enoyl-ACP => NAD + 11-methyl-dodecanoyl-ACP in the cytosol. 11-methyl-trans-dodec-2-enoyl-ACP:NAD+ oxidoreductase (A-specific) (EC 1.3.1.0), encoded by fabI [ASN_RS17325].
- Malonyl-acyl-carrierprotein- + 11-methyl-dodecanoyl-ACP => CO2 + ACP + 13-methyl-3-oxo-tetra-decanoyl-ACP in the cytosol. 11-methyl-dodecanoyl-ACP:malonyl-[acyl-carrier-protein] C-acyltransferase (decarboxylating) (EC 2.3.1.0), encoded by ASN_RS13895 and fabF [ASN_RS17180].
- NADPH + H+ + 13-methyl-3-oxo-tetra-decanoyl-ACP <=> NADP + 13-methyl-3-hydroxy-tetra-decanoyl-ACP in the cytosol. 13-methyl-3-oxo-tetra-decanoyl-ACP:NADP+ oxidoreductase (EC 1.1.1.0), encoded by ASN_RS04575 and ASN_RS14745 and ASN_RS02325 and ASN_RS15490 and ASN_RS05735 and fabG [ASN_RS17170] and ASN_RS09485.
- 13-methyl-3-hydroxy-tetra-decanoyl-ACP => H2O + 13-methyl-trans-tetra-dec-2-enoyl-ACP in the cytosol. 13-methyl-3-hydroxy-tetra-decanoyl-ACP hydro-lyase (EC 4.2.1.0), no gene assigned.
- NADH + H+ + 13-methyl-trans-tetra-dec-2-enoyl-ACP => NAD + 13-methyl-tetra-decanoyl-ACP in the cytosol. 13-methyl-trans-tetra-dec-2-enoyl-ACP:NAD+ oxidoreductase (A-specific) (EC 1.3.1.0), encoded by fabI [ASN_RS17325].
- Malonyl-acyl-carrierprotein- + 13-methyl-tetra-decanoyl-ACP => CO2 + ACP + 15-methyl-3-oxo-hexa-decanoyl-ACP in the cytosol. 13-methyl-tetra-decanoyl-ACP:malonyl-[acyl-carrier-protein] C-acyltransferase (decarboxylating) (EC 2.3.1.0), encoded by ASN_RS13895 and fabF [ASN_RS17180].
- NADPH + H+ + 15-methyl-3-oxo-hexa-decanoyl-ACP <=> NADP + 15-methyl-3-hydroxy-hexa-decanoyl-ACP in the cytosol. 15-methyl-3-oxo-hexa-decanoyl-ACP:NADP+ oxidoreductase (EC 1.1.1.0), encoded by ASN_RS04575 and ASN_RS14745 and ASN_RS02325 and ASN_RS15490 and ASN_RS05735 and fabG [ASN_RS17170] and ASN_RS09485.
- 15-methyl-3-hydroxy-hexa-decanoyl-ACP => H2O + 15-methyl-trans-hexa-dec-2-enoyl-ACP in the cytosol. 15-methyl-3-hydroxy-hexa-decanoyl-ACP hydro-lyase (EC 4.2.1.0), no gene assigned.
- NADPH + H+ + 15-methyl-trans-hexa-dec-2-enoyl-ACP => NADP + 15-methyl-hexa-decanoyl-ACP in the cytosol. 15-methyl-trans-hexa-dec-2-enoyl-ACP:NADP+ oxidoreductase (A-specific) (EC 1.3.1.0), encoded by ASN_RS08570 and bdcA [ASN_RS10725].
- NADH + H+ + 15-methyl-trans-hexa-dec-2-enoyl-ACP => NAD + 15-methyl-hexa-decanoyl-ACP in the cytosol. 15-methyl-trans-hexa-dec-2-enoyl-ACP:NAD+ oxidoreductase (A-specific) (EC 1.3.1.0), encoded by fabI [ASN_RS17325].
- NADPH + H+ + 13-methyl-trans-tetra-dec-2-enoyl-ACP => NADP + 13-methyl-tetra-decanoyl-ACP in the cytosol. 13-methyl-trans-tetra-dec-2-enoyl-ACP:NADP+ oxidoreductase (A-specific) (EC 1.3.1.0), encoded by ASN_RS08570 and bdcA [ASN_RS10725].
- NADPH + H+ + 11-methyl-trans-dodec-2-enoyl-ACP => NADP + 11-methyl-dodecanoyl-ACP in the cytosol. 11-methyl-trans-dodec-2-enoyl-ACP:NADP+ oxidoreductase (A-specific) (EC 1.3.1.0), encoded by ASN_RS08570 and bdcA [ASN_RS10725].
- NADPH + H+ + 9-methyl-trans-dec-2-enoyl-ACP => NADP + 9-methyl-decanoyl-ACP in the cytosol. 9-methyl-trans-dec-2-enoyl-ACP:NADP+ oxidoreductase (A-specific) (EC 1.3.1.0), encoded by ASN_RS08570 and bdcA [ASN_RS10725].
- NADPH + H+ + 7-methyl-trans-oct-2-enoyl-ACP => NADP + 7-methyl-octanoyl-ACP in the cytosol. 7-methyl-trans-oct-2-enoyl-ACP:NADP+ oxidoreductase (A-specific) (EC 1.3.1.0), encoded by ASN_RS08570 and bdcA [ASN_RS10725].
- NADH + H+ + 5-methyl-trans-hex-2-enoyl-ACP => NAD + 5-methyl-hexanoyl-ACP in the cytosol. 5-methyl-trans-hex-2-enoyl-ACP:NAD+ oxidoreductase (A-specific) (EC 1.3.1.0), encoded by fabI [ASN_RS17325].
- NADPH + H+ + 4-methyl-3-oxo-pentanoyl-ACP <=> NADP + 4-methyl-3-hydroxy-pentanoyl-ACP in the cytosol. 4-methyl-3-oxo-pentanoyl-ACP:NADP+ oxidoreductase (EC 1.1.1.0), encoded by ASN_RS04575 and ASN_RS14745 and ASN_RS02325 and ASN_RS15490 and ASN_RS05735 and fabG [ASN_RS17170] and ASN_RS09485.
- NADPH + H+ + 4-methyl-3-oxo-hexanoyl-ACP <=> NADP + 4-methyl-3-hydroxy-hexanoyl-ACP in the cytosol. 4-methyl-3-oxo-hexanoyl-ACP:NADP+ oxidoreductase (EC 1.1.1.0), encoded by ASN_RS04575 and ASN_RS14745 and ASN_RS02325 and ASN_RS15490 and ASN_RS05735 and fabG [ASN_RS17170] and ASN_RS09485.
- 4-methyl-3-hydroxy-hexanoyl-ACP => H2O + 4-methyl-trans-hex-2-enoyl-ACP in the cytosol. 4-methyl-3-hydroxy-hexanoyl-ACP hydro-lyase (EC 4.2.1.0), no gene assigned.
- NADPH + H+ + 4-methyl-trans-hex-2-enoyl-ACP => NADP + 4-methyl-hexanoyl-ACP in the cytosol. 4-methyl-trans-hex-2-enoyl-ACP:NADP+ oxidoreductase (A-specific) (EC 1.3.1.0), encoded by ASN_RS08570 and bdcA [ASN_RS10725].
- Malonyl-acyl-carrierprotein- + 4-methyl-hexanoyl-ACP => CO2 + ACP + 6-methyl-3-oxo-octanoyl-ACP in the cytosol. 4-methyl-hexanoyl-ACP:malonyl-[acyl-carrier-protein] C-acyltransferase (decarboxylating) (EC 2.3.1.0), encoded by ASN_RS13895 and fabF [ASN_RS17180].
- NADPH + H+ + 6-methyl-3-oxo-octanoyl-ACP <=> NADP + 6-methyl-3-hydroxy-octanoyl-ACP in the cytosol. 6-methyl-3-oxo-octanoyl-ACP:NADP+ oxidoreductase (EC 1.1.1.0), encoded by ASN_RS04575 and ASN_RS14745 and ASN_RS02325 and ASN_RS15490 and ASN_RS05735 and fabG [ASN_RS17170] and ASN_RS09485.
- 6-methyl-3-hydroxy-octanoyl-ACP => H2O + 6-methyl-trans-oct-2-enoyl-ACP in the cytosol. 6-methyl-3-hydroxy-octanoyl-ACP hydro-lyase (EC 4.2.1.0), no gene assigned.
- NADH + H+ + 6-methyl-trans-oct-2-enoyl-ACP => NAD + 6-methyl-octanoyl-ACP in the cytosol. 6-methyl-trans-oct-2-enoyl-ACP:NAD+ oxidoreductase (A-specific) (EC 1.3.1.0), encoded by fabI [ASN_RS17325].
- Malonyl-acyl-carrierprotein- + 6-methyl-octanoyl-ACP => CO2 + ACP + 8-methyl-3-oxo-decanoyl-ACP in the cytosol. 6-methyl-octanoyl-ACP:malonyl-[acyl-carrier-protein] C-acyltransferase (decarboxylating) (EC 2.3.1.0), encoded by ASN_RS13895 and fabF [ASN_RS17180].
- NADPH + H+ + 8-methyl-3-oxo-decanoyl-ACP <=> NADP + 8-methyl-3-hydroxy-decanoyl-ACP in the cytosol. 8-methyl-3-oxo-decanoyl-ACP:NADP+ oxidoreductase (EC 1.1.1.0), encoded by ASN_RS04575 and ASN_RS14745 and ASN_RS02325 and ASN_RS15490 and ASN_RS05735 and fabG [ASN_RS17170] and ASN_RS09485.
- 8-methyl-3-hydroxy-decanoyl-ACP => H2O + 8-methyl-trans-dec-2-enoyl-ACP in the cytosol. 8-methyl-3-hydroxy-decanoyl-ACP hydro-lyase (EC 4.2.1.0), no gene assigned.
- NADH + H+ + 8-methyl-trans-dec-2-enoyl-ACP => NAD + 8-methyl-decanoyl-ACP in the cytosol. 8-methyl-trans-dec-2-enoyl-ACP:NAD+ oxidoreductase (A-specific) (EC 1.3.1.0), encoded by fabI [ASN_RS17325].
- Malonyl-acyl-carrierprotein- + 8-methyl-decanoyl-ACP => CO2 + ACP + 10-methyl-3-oxo-dodecanoyl-ACP in the cytosol. 8-methyl-decanoyl-ACP:malonyl-[acyl-carrier-protein] C-acyltransferase (decarboxylating) (EC 2.3.1.0), encoded by ASN_RS13895 and fabF [ASN_RS17180].